# Histidine metabolism - Geobacter sulfurreducens KN400
KEGG pathway gsk00340
Organism: Geobacter sulfurreducens KN400 (Prokaryotes > Bacteria > Thermodesulfobacteriota > Geobacter)
Derived from the reference map by orthology, which does not show that the pathway is active here.
Class: Metabolism > Amino acid metabolism

Histidine biosynthesis, PRPP => histidine (module M00026, partly present):
(1) 5-Phospho-alpha-D-ribose 1-diphosphate <=> 1-(5-Phospho-D-ribosyl)-ATP. 1-(5-Phospho-D-ribosyl)-ATP + Diphosphate <=> ATP + 5-Phospho-alpha-D-ribose 1-diphosphate (R01071, EC 2.4.2.17). Catalysed by ATP phosphoribosyltransferase: hisGL (KN400_1555), hisGS (KN400_3040); ATP phosphoribosyltransferase regulatory subunit: hisZ (KN400_3249).
(2) 1-(5-Phospho-D-ribosyl)-ATP => Phosphoribosyl-AMP. 1-(5-Phospho-D-ribosyl)-ATP + H2O <=> Phosphoribosyl-AMP + Diphosphate (R04035, EC 3.6.1.31). Catalysed by phosphoribosyl-ATP pyrophosphohydrolase: hisE (KN400_3033).
(3) Phosphoribosyl-AMP => 5-(5-Phospho-D-ribosylaminoformimino)-1-(5-phosphoribosyl)-imidazole-4-carboxamide. Phosphoribosyl-AMP + H2O <=> 5-(5-Phospho-D-ribosylaminoformimino)-1-(5-phosphoribosyl)-imidazole-4-carboxamide (R04037, EC 3.5.4.19). Catalysed by phosphoribosyl-AMP cyclohydrolase: hisI (KN400_1556).
(4) 5-(5-Phospho-D-ribosylaminoformimino)-1-(5-phosphoribosyl)-imidazole-4-carboxamide <=> N-(5'-Phospho-D-1'-ribulosylformimino)-5-amino-1-(5''-phospho-D-ribosyl)-4-imidazolecarboxamide (R04640, EC 5.3.1.16). Catalysed by phosphoribosylformimino-5-aminoimidazole carboxamide ribotide isomerase: hisA (KN400_3035).
(5) N-(5'-Phospho-D-1'-ribulosylformimino)-5-amino-1-(5''-phospho-D-ribosyl)-4-imidazolecarboxamide => D-erythro-1-(Imidazol-4-yl)glycerol 3-phosphate. N-(5'-Phospho-D-1'-ribulosylformimino)-5-amino-1-(5''-phospho-D-ribosyl)-4-imidazolecarboxamide + L-Glutamine <=> D-erythro-1-(Imidazol-4-yl)glycerol 3-phosphate + 1-(5'-Phosphoribosyl)-5-amino-4-imidazolecarboxamide + L-Glutamate (R04558, EC 4.3.2.10). Catalysed by imidazole glycerol-phosphate synthase subunit HisF: hisF (KN400_3034); imidazole glycerol-phosphate synthase subunit HisH: hisH (KN400_3036).
(6) D-erythro-1-(Imidazol-4-yl)glycerol 3-phosphate => 3-(Imidazol-4-yl)-2-oxopropyl phosphate. D-erythro-1-(Imidazol-4-yl)glycerol 3-phosphate <=> 3-(Imidazol-4-yl)-2-oxopropyl phosphate + H2O (R03457, EC 4.2.1.19). Catalysed by imidazoleglycerol-phosphate dehydratase: hisB (KN400_3037).
(7) 3-(Imidazol-4-yl)-2-oxopropyl phosphate <=> L-Histidinol phosphate. L-Histidinol phosphate + 2-Oxoglutarate <=> 3-(Imidazol-4-yl)-2-oxopropyl phosphate + L-Glutamate (R03243, EC 2.6.1.9). Catalysed by histidinol-phosphate aminotransferase: hisC (KN400_3038).
(8) L-Histidinol phosphate => L-Histidinol. Reaction R03013. No gene is listed for this step.
(9) L-Histidinol => L-Histidinal. L-Histidinol + NAD+ <=> L-Histidinal + NADH + H+ (R03012, EC 1.1.1.23). Catalysed by histidinol dehydrogenase: hisD (KN400_3039).
(10) L-Histidinal => L-Histidine. L-Histidinal + H2O + NAD+ <=> L-Histidine + NADH + H+ (R01163, EC 1.1.1.23). Catalysed by histidinol dehydrogenase: hisD.
